2024225.0 (lanl/friendlyNets): Alanine, aspartate and glutamate metabolism
Organism: Prevotella sp. P5-108
17 reactions and 22 genes.
The model file names no subsystems; reactions are grouped by the subsystem or pathway that their identifiers have in BiGG, VMH, KEGG or MetaCyc, so a group may be only a fragment of its pathway.

1. Carbon-dioxide:ammonia ligase (ADP-forming,carbamate-phosphorylating) (rxn00113_c0), EC 6.3.4.16, 6.3.4.16-
   H2O + 2 ATP + CO2 + NH3 → 2 ADP + Phosphate + 3 H+ + Carbamoylphosphate  (cytosol)
   Genes: WP_094467141.1

2. L-Alanine:NAD+ oxidoreductase (deaminating) (rxn00278_c0), EC 1.4.1.1
   H2O + NAD + L-Alanine ⇌ NADH + NH3 + Pyruvate + H+  (cytosol)
   Genes: WP_094386206.1

3. L-Alanine:2-oxoglutarate aminotransferase (rxn00191_c0), EC 2.6.1.2
   2-Oxoglutarate + L-Alanine ⇌ Pyruvate + L-Glutamate  (cytosol)
   Genes: WP_094385855.1

4. L-glutamine:D-fructose-6-phosphate isomerase (deaminating) (rxn00555_c0), EC 2.6.1.16
   L-Glutamine + D-fructose-6-phosphate ⇌ D-Glucosamine phosphate + L-Glutamate  (cytosol)
   Genes: WP_094466022.1

5. L-Glutamate:ammonia ligase (ADP-forming) (rxn00187_c0), EC 6.3.1.2
   ATP + NH3 + L-Glutamate → ADP + Phosphate + L-Glutamine + H+  (cytosol)
   Genes: WP_094466942.1

6. L-aspartate:L-glutamine amido-ligase (AMP-forming) (rxn00416_c0), EC 6.3.5.4
   L-Glutamine + H2O + ATP + L-Aspartate → L-Asparagine + PPi + AMP + L-Glutamate + 2 H+  (cytosol)
   Genes: WP_094466969.1

7. L-Glutamate:NADP+ oxidoreductase (deaminating) (rxn00184_c0), EC 1.4.1.3, 1.4.1.4
   H2O + NADP + L-Glutamate ⇌ NADPH + NH3 + 2-Oxoglutarate + H+  (cytosol)
   Genes: WP_022309715.1 or WP_094385996.1 or WP_094465981.1 or WP_094385894.1

8. L-Aspartate:2-oxoglutarate aminotransferase (rxn00260_c0), EC 2.6.1.1
   2-Oxoglutarate + L-Aspartate ⇌ L-Glutamate + Oxaloacetate  (cytosol)
   Genes: WP_022311044.1 or WP_022311044.1 or WP_094384728.1

9. L-Glutamate:NADP+ oxidoreductase (transaminating) (rxn00085_c0), EC 1.4.1.13
   NADP + 2 L-Glutamate ⇌ NADPH + 2-Oxoglutarate + L-Glutamine + H+  (cytosol)
   Genes: WP_094465981.1 or WP_094385894.1

10. L-Glutamine amidohydrolase (rxn00189_c0), EC 3.5.1.2, 3.5.1.38, 6.3.5.4
   H2O + L-Glutamine → NH3 + L-Glutamate  (cytosol)
   Genes: WP_022310995.1 or WP_094420999.1 or WP_094466808.1 or WP_094466807.1

11. L-glutamine:D-fructose-6-phosphate isomerase (deaminating) (rxn15064_c0), EC 2.6.1.16
   L-Glutamine + 6-O-phosphonato-beta-D-fructofuranose → L-Glutamate + D-Glucosamine phosphate  (cytosol)

12. L-Asparagine amidohydrolase (rxn00342_c0), EC 3.5.1.1, 3.5.1.38
   H2O + L-Asparagine → NH3 + L-Aspartate  (cytosol)
   Genes: WP_094466866.1

13. L-Aspartic acid:oxygen oxidoreductase (deaminating) (rxn00262_c0), EC 1.4.3.16, 1.4.3.2
   O2 + H2O + L-Aspartate → NH3 + H2O2 + Oxaloacetate  (cytosol)
   Genes: WP_022310312.1

14. L-Aspartate:ammonia ligase (AMP-forming) (rxn00340_c0), EC 6.3.1.1, 6.3.5.4
   ATP + NH3 + L-Aspartate → PPi + AMP + 2 H+ + L-Asparagine  (cytosol)
   Genes: WP_094385069.1

15. L-Citrulline:L-aspartate ligase (AMP-forming) (rxn01434_c0), EC 6.3.4.5
   Citrulline + ATP + L-Aspartate → PPi + AMP + 2 H+ + L-Argininosuccinate  (cytosol)
   Genes: WP_094386914.1

16. 2-(Nomega-L-arginino)succinate arginine-lyase (fumarate-forming) (rxn00802_c0), EC 4.3.2.1
   L-Argininosuccinate ⇌ L-Arginine + Fumarate  (cytosol)
   Genes: WP_094466187.1

17. L-Aspartate ammonia-lyase (rxn00347_c0), EC 3.5.1.38, 4.3.1.1
   L-Aspartate ⇌ NH3 + Fumarate  (cytosol)
   Genes: WP_094387037.1

Genes: WP_022310312.1, WP_094466969.1, WP_094385855.1, WP_094466187.1, WP_094385069.1, WP_094466022.1, WP_094466942.1, WP_094467141.1, WP_022310995.1, WP_094420999.1, WP_094466808.1, WP_094466807.1, WP_022309715.1, WP_094385996.1, WP_094465981.1, WP_094385894.1, WP_094386206.1, WP_022311044.1, WP_094384728.1, WP_094386914.1, WP_094466866.1, WP_094387037.1